One subsystem of 292.416 (emmamglass/ProbioticsAndWomensHealth), a genome-scale metabolic model of Burkholderia cepacia: 9 reactions and 40 genes.
The model file names no subsystems; reactions are grouped by the subsystem or pathway that their identifiers have in BiGG, VMH, KEGG or MetaCyc, so a group may be only a fragment of its pathway.
Identifiers like brk:CWS35_14895 are KEGG genes, often of other species, which seem to stand in for this genome's matching genes.

1. 4-isopropenyl-7-methyloxepan-2-one lactonohydrolase, EC 3.1.1.83
   (4S,7R)-4-Isopropenyl-7-methyl-2-oxo-oxepanone + H2O → (3S)-6-Hydroxy-3-isopropenyl-heptanoate + H+  (cytosol)
   Genes: brk:CWS35_14895 or brc:BCCGELA001_30945 or lmoi:VV02_16325 or bcep:APZ15_01595 or apra:G3A50_17355 or rbs:RHODOSMS8_02364 or bcep:APZ15_31245 or mgk:FSB76_22210 or paut:Pdca_38290 or smf:Smon_1056 or lmoi:VV02_08280 or pset:THL1_4241 or kphy:AOZ06_24390 or gsn:YC6258_00636 or palg:HFP57_06675

2. limonene,NADPH:oxygen oxidoreductase, EC 1.14.13.107
   (+)-Limonene + NADPH + O2 + H+ → Limonene oxide + H2O + NADP  (cytosol)
   Genes: amyb:BKN51_26440 or paut:Pdca_37180 or sacg:FDZ84_00685 or spkc:KC8_00760 or phb:HYN04_12230 or sphd:HY78_18285 or sfk:KY5_6779

3. (S)-limonene,NADH:oxygen oxidoreductase, EC 1.14.13.107
   Limonene + NADH + O2 + H+ → (4S)-Limonene-1,2-epoxide + H2O + NAD  (cytosol)
   Genes: amyb:BKN51_26440 or paut:Pdca_37180 or sacg:FDZ84_00685 or spkc:KC8_00760 or phb:HYN04_12230 or sphd:HY78_18285 or sfk:KY5_6779

4. Limonene 1,2-Monooxygenase, EC 1.14.13.107
   NADH + O2 + H+ + (+)-Limonene → H2O + NAD + Limonene oxide  (cytosol)
   Genes: amyb:BKN51_26440 or paut:Pdca_37180 or sacg:FDZ84_00685 or spkc:KC8_00760 or phb:HYN04_12230 or sphd:HY78_18285 or sfk:KY5_6779

5. (S)-limonene,NADPH:oxygen oxidoreductase, EC 1.14.13.107
   NADPH + O2 + H+ + Limonene → H2O + NADP + (4S)-Limonene-1,2-epoxide  (cytosol)
   Genes: amyb:BKN51_26440 or paut:Pdca_37180 or sacg:FDZ84_00685 or spkc:KC8_00760 or phb:HYN04_12230 or sphd:HY78_18285 or sfk:KY5_6779

6. cis-2-Methyl-5-isopropylhexa-2,5-dienoyl-CoA hydro-lyase, EC 4.2.1.17
   cis-2-Methyl-5-isopropylhexa-2,5-dienoyl-CoA + H2O ⇌ 3-Hydroxy-2,6-dimethyl-5-methylene-heptanoyl-CoA  (cytosol)
   Genes: scy:SCATT_50870 or bcep:APZ15_02435 or bcep:APZ15_31040 or bcep:APZ15_31050 or asoc:CB4_02579 or bpar:BN117_4214 or bcep:APZ15_06275

7. trans-2-Methyl-5-isopropylhexa-2,5-dienoyl-CoA hydro-lyase, EC 4.2.1.17
   trans-2-Methyl-5-isopropylhexa-2,5-dienoyl-CoA + H2O ⇌ 3-Hydroxy-2,6-dimethyl-5-methylene-heptanoyl-CoA  (cytosol)
   Genes: scy:SCATT_50870 or bcep:APZ15_02435 or bcep:APZ15_31040 or bcep:APZ15_31050 or asoc:CB4_02579 or bpar:BN117_4214 or bcep:APZ15_06275

8. Perillyl-alcohol:NAD+ oxidoreductase, EC 1.1.1.144
   Perillyl alcohol + NAD ⇌ Perillaldehyde + NADH + H+  (cytosol)
   Genes: ag:AAC25032

9. Aldehyde:NAD+ oxidoreductase, EC 1.2.1.3
   Perillaldehyde + H2O + NAD ⇌ Perillic acid + NADH + 2 H+  (cytosol)
   Genes: sld:T261_0279 or bcep:APZ15_27040 or atf:Ach5_49760 or bcep:APZ15_22865 or bcep:APZ15_34880 or bcep:APZ15_23675 or bcep:APZ15_33755 or bxe:Bxe_A0172 or bcep:APZ15_13655 or bcep:APZ15_17385

Genes: brk:CWS35_14895, brc:BCCGELA001_30945, lmoi:VV02_16325, bcep:APZ15_01595, apra:G3A50_17355, rbs:RHODOSMS8_02364, bcep:APZ15_31245, mgk:FSB76_22210, paut:Pdca_38290, smf:Smon_1056, lmoi:VV02_08280, pset:THL1_4241, kphy:AOZ06_24390, gsn:YC6258_00636, palg:HFP57_06675, amyb:BKN51_26440, paut:Pdca_37180, sacg:FDZ84_00685, spkc:KC8_00760, phb:HYN04_12230, sphd:HY78_18285, sfk:KY5_6779, sld:T261_0279, bcep:APZ15_27040, atf:Ach5_49760, bcep:APZ15_22865, bcep:APZ15_34880, bcep:APZ15_23675, bcep:APZ15_33755, bxe:Bxe_A0172, bcep:APZ15_13655, bcep:APZ15_17385, scy:SCATT_50870, bcep:APZ15_02435, bcep:APZ15_31040, bcep:APZ15_31050, asoc:CB4_02579, bpar:BN117_4214, bcep:APZ15_06275, ag:AAC25032

Subsystem: Limonene and pinene degradation